A KEGG organism pathway
Organism: Dehalococcoides mccartyi CG4 (Prokaryotes > Bacteria > Chloroflexota > Dehalococcoides)
Genes are placed on KEGG's reference pathway by orthology. The organism may not use every step.

Reaction sequence 1
1) Pyruvate => (S)-2-Acetolactate. (S)-2-Acetolactate + CO2 <=> 2 Pyruvate (R00226, EC 2.2.1.6). Catalysed by acetolactate synthase I/II/III large subunit: X793_04045; acetolactate synthase I/III small subunit: X793_04040.
2) (S)-2-Acetolactate <=> 3-Hydroxy-3-methyl-2-oxobutanoic acid (R05071, EC 1.1.1.86). Catalysed by ketol-acid reductoisomerase: X793_04035.
3) 3-Hydroxy-3-methyl-2-oxobutanoic acid => (R)-2,3-Dihydroxy-3-methylbutanoate. (R)-2,3-Dihydroxy-3-methylbutanoate + NADP+ <=> 3-Hydroxy-3-methyl-2-oxobutanoic acid + NADPH + H+ (R04440, EC 1.1.1.86). Catalysed by ketol-acid reductoisomerase: X793_04035.
  Alternative to steps 2-3: (S)-2-Acetolactate => (R)-2,3-Dihydroxy-3-methylbutanoate. (R)-2,3-Dihydroxy-3-methylbutanoate + NADP+ <=> (S)-2-Acetolactate + NADPH + H+ (R04439, EC 1.1.1.86). Catalysed by ketol-acid reductoisomerase: X793_04035.
4) (R)-2,3-Dihydroxy-3-methylbutanoate => 3-Methyl-2-oxobutanoic acid. (R)-2,3-Dihydroxy-3-methylbutanoate <=> 3-Methyl-2-oxobutanoic acid + H2O (R04441, EC 4.2.1.9). Catalysed by dihydroxy-acid dehydratase: X793_04050.
5) 3-Methyl-2-oxobutanoic acid <=> L-Valine. L-Valine + 2-Oxoglutarate <=> 3-Methyl-2-oxobutanoic acid + L-Glutamate (R01214, EC 2.6.1.42). Catalysed by branched-chain amino acid aminotransferase: X793_00050.
6) New starting compound: 2-Oxobutanoate => (S)-2-Aceto-2-hydroxybutanoate. Pyruvate + 2-Oxobutanoate <=> (S)-2-Aceto-2-hydroxybutanoate + CO2 (R08648, EC 2.2.1.6). Catalysed by acetolactate synthase I/II/III large subunit: X793_04045; acetolactate synthase I/III small subunit: X793_04040.
7) (S)-2-Aceto-2-hydroxybutanoate <=> (R)-3-Hydroxy-3-methyl-2-oxopentanoate (R05069, EC 1.1.1.86). Catalysed by ketol-acid reductoisomerase: X793_04035.
8) (R)-3-Hydroxy-3-methyl-2-oxopentanoate => (R)-2,3-Dihydroxy-3-methylpentanoate. (R)-2,3-Dihydroxy-3-methylpentanoate + NADP+ <=> (R)-3-Hydroxy-3-methyl-2-oxopentanoate + NADPH + H+ (R05068, EC 1.1.1.86). Catalysed by ketol-acid reductoisomerase: X793_04035.
9) (R)-2,3-Dihydroxy-3-methylpentanoate => (S)-3-Methyl-2-oxopentanoic acid. (R)-2,3-Dihydroxy-3-methylpentanoate <=> (S)-3-Methyl-2-oxopentanoic acid + H2O (R05070, EC 4.2.1.9). Catalysed by dihydroxy-acid dehydratase: X793_04050.
10) (S)-3-Methyl-2-oxopentanoic acid <=> L-Isoleucine. L-Isoleucine + 2-Oxoglutarate <=> (S)-3-Methyl-2-oxopentanoic acid + L-Glutamate (R02199, EC 2.6.1.42). Catalysed by branched-chain amino acid aminotransferase: X793_00050.

Reaction sequence 2
1) L-Glutamate => N-Acetyl-L-glutamate. Acetyl-CoA + L-Glutamate <=> CoA + N-Acetyl-L-glutamate (R00259, EC 2.3.1.1). Catalysed by amino-acid N-acetyltransferase: X793_01965; glutamate N-acetyltransferase / amino-acid N-acetyltransferase: X793_05740.
2) N-Acetyl-L-glutamate => N-Acetyl-L-glutamate 5-phosphate. ATP + N-Acetyl-L-glutamate <=> ADP + N-Acetyl-L-glutamate 5-phosphate (R02649, EC 2.7.2.8). Catalysed by acetylglutamate kinase: X793_05745.
3) N-Acetyl-L-glutamate 5-phosphate => N-Acetyl-L-glutamate 5-semialdehyde. N-Acetyl-L-glutamate 5-semialdehyde + Orthophosphate + NADP+ <=> N-Acetyl-L-glutamate 5-phosphate + NADPH + H+ (R03443, EC 1.2.1.38). Catalysed by N-acetyl-gamma-glutamyl-phosphate reductase: argC (X793_07500).
4) N-Acetyl-L-glutamate 5-semialdehyde => N-Acetylornithine. N-Acetylornithine + 2-Oxoglutarate <=> N-Acetyl-L-glutamate 5-semialdehyde + L-Glutamate (R02283, EC 2.6.1.11). Catalysed by acetylornithine/N-succinyldiaminopimelate aminotransferase: X793_05750.
5) N-Acetylornithine => L-Ornithine. N-Acetylornithine + L-Glutamate <=> L-Ornithine + N-Acetyl-L-glutamate (R02282, EC 2.3.1.35). Catalysed by glutamate N-acetyltransferase / amino-acid N-acetyltransferase: X793_05740.

Reaction sequence 3
1) 3-Methyl-2-oxobutanoic acid + Acetyl-CoA => alpha-Isopropylmalate. alpha-Isopropylmalate + CoA <=> Acetyl-CoA + 3-Methyl-2-oxobutanoic acid + H2O (R01213, EC 2.3.3.13). Catalysed by 2-isopropylmalate synthase: X793_04005, X793_04030.
2) alpha-Isopropylmalate => (2R,3S)-3-Isopropylmalate. alpha-Isopropylmalate <=> 2-Isopropylmaleate + H2O (R03968, EC 4.2.1.33). Catalysed by 3-isopropylmalate/(R)-2-methylmalate dehydratase large subunit: X793_01920, X793_04020; 3-isopropylmalate/(R)-2-methylmalate dehydratase small subunit: X793_01925, leuD (X793_04015). Then: (2R,3S)-3-Isopropylmalate <=> 2-Isopropylmaleate + H2O (R04001, EC 4.2.1.33). Catalysed by 3-isopropylmalate/(R)-2-methylmalate dehydratase large subunit: X793_01920, X793_04020; 3-isopropylmalate/(R)-2-methylmalate dehydratase small subunit: X793_01925, leuD.
3) (2R,3S)-3-Isopropylmalate => 4-Methyl-2-oxopentanoate. (2R,3S)-3-Isopropylmalate + NAD+ <=> (2S)-2-Isopropyl-3-oxosuccinate + NADH + H+ (R04426, EC 1.1.1.85). Catalysed by 3-isopropylmalate dehydrogenase: X793_04010. Then: 4-Methyl-2-oxopentanoate + CO2 <=> (2S)-2-Isopropyl-3-oxosuccinate (R01652). Non-enzymatic.

Reaction sequence 4 (genes listed for only part of it)
1) Pyruvate => (R)-2-Methylmalate. Reaction R07399. No gene is listed for this step.
2) (R)-2-Methylmalate => 2-Methylmaleate. (R)-2-Methylmalate <=> 2-Methylmaleate + H2O (R03896, EC 4.2.1.35). Catalysed by 3-isopropylmalate/(R)-2-methylmalate dehydratase large subunit: X793_01920, X793_04020; 3-isopropylmalate/(R)-2-methylmalate dehydratase small subunit: X793_01925, leuD.
3) 2-Methylmaleate => D-erythro-3-Methylmalate. 2-Methylmaleate + H2O <=> D-erythro-3-Methylmalate (R03898, EC 4.2.1.35). Catalysed by 3-isopropylmalate/(R)-2-methylmalate dehydratase large subunit: X793_01920, X793_04020; 3-isopropylmalate/(R)-2-methylmalate dehydratase small subunit: X793_01925, leuD.
4) D-erythro-3-Methylmalate => 2-Oxobutanoate. 2-Oxobutanoate + CO2 + NADH + H+ <=> D-erythro-3-Methylmalate + NAD+ (R00994, EC 1.1.1.85). Catalysed by 3-isopropylmalate dehydrogenase: X793_04010.

Reaction sequence 5 (genes listed for only part of it)
1) Oxaloacetate + Acetyl-CoA => Citrate. Citrate + CoA <=> Acetyl-CoA + H2O + Oxaloacetate (R00351, EC 2.3.3.3). Catalysed by citrate (Re)-synthase: X793_07435.
2) Citrate => Isocitrate. Reaction R01325 then R01900 or R01324. No gene is listed for this step.
3) Isocitrate => 2-Oxoglutarate. Isocitrate + NAD+ <=> 2-Oxoglutarate + CO2 + NADH + H+ (R00709, EC 1.1.1.41). Catalysed by isocitrate dehydrogenase (NAD+): X793_01930.

Further reactions
  L-Aspartate => 4-Phospho-L-aspartate. ATP + L-Aspartate <=> ADP + 4-Phospho-L-aspartate (R00480, EC 2.7.2.4). Catalysed by aspartate kinase: X793_07535.
  4-Phospho-L-aspartate => L-Aspartate 4-semialdehyde. L-Aspartate 4-semialdehyde + Orthophosphate + NADP+ <=> 4-Phospho-L-aspartate + NADPH + H+ (R02291, EC 1.2.1.11). Catalysed by aspartate-semialdehyde dehydrogenase: X793_04590.
  Pyruvate => Acetyl-CoA. 2 Reduced ferredoxin + Acetyl-CoA + CO2 + 2 H+ <=> 2 Oxidized ferredoxin + Pyruvate + CoA (R01196, EC 1.2.7.1). Catalysed by pyruvate ferredoxin oxidoreductase alpha subunit: porA (X793_03105); pyruvate ferredoxin oxidoreductase beta subunit: X793_03110; pyruvate ferredoxin oxidoreductase delta subunit: X793_03100; pyruvate ferredoxin oxidoreductase gamma subunit: X793_03095.
  2-Oxobutanoate => Propanoyl-CoA. 2 Oxidized ferredoxin + 2-Oxobutanoate + CoA <=> 2 Reduced ferredoxin + Propanoyl-CoA + CO2 + 2 H+ (R01199, EC 1.2.7.1). Catalysed by pyruvate ferredoxin oxidoreductase alpha subunit: porA; pyruvate ferredoxin oxidoreductase beta subunit: X793_03110; pyruvate ferredoxin oxidoreductase delta subunit: X793_03100; pyruvate ferredoxin oxidoreductase gamma subunit: X793_03095.
  2-Oxobutanoate <=> (S)-2-Aminobutanoate. (S)-2-Aminobutanoate + 2-Oxoglutarate <=> 2-Oxobutanoate + L-Glutamate (R10991, EC 2.6.1.42). Catalysed by branched-chain amino acid aminotransferase: X793_00050.
  alpha-Isopropylmalate => (2R,3S)-3-Isopropylmalate. (2R,3S)-3-Isopropylmalate <=> alpha-Isopropylmalate (R10170, EC 4.2.1.33). Catalysed by 3-isopropylmalate/(R)-2-methylmalate dehydratase large subunit: X793_01920, X793_04020; 3-isopropylmalate/(R)-2-methylmalate dehydratase small subunit: X793_01925, leuD.
  (2R,3S)-3-Isopropylmalate => 4-Methyl-2-oxopentanoate. (2R,3S)-3-Isopropylmalate + NAD+ <=> 4-Methyl-2-oxopentanoate + CO2 + NADH + H+ (R10052, EC 1.1.1.85). Catalysed by 3-isopropylmalate dehydrogenase: X793_04010.
  4-Methyl-2-oxopentanoate <=> L-Leucine. L-Leucine + 2-Oxoglutarate <=> 4-Methyl-2-oxopentanoate + L-Glutamate (R01090, EC 2.6.1.42). Catalysed by branched-chain amino acid aminotransferase: X793_00050.
  2-(2'-Methylthio)ethylmalic acid <=> 3-(2'-Methylthio)ethylmalic acid (R08620, EC 4.2.1.170). Catalysed by 3-isopropylmalate/(R)-2-methylmalate dehydratase large subunit: X793_01920, X793_04020.
  Links 2-Oxo-5-methylthiopentanoic acid and Homomethionine. 2-Oxo-5-methylthiopentanoic acid + L-Amino acid <=> Homomethionine + 2-Oxo acid (R08622, EC 2.6.1.-). Catalysed by branched-chain amino acid aminotransferase: X793_00050.
  2-(3'-Methylthio)propylmalic acid <=> 3-(3'-Methylthio)propylmalic acid (R08624, EC 4.2.1.170). Catalysed by 3-isopropylmalate/(R)-2-methylmalate dehydratase large subunit: X793_01920, X793_04020.
  Links 2-Oxo-6-methylthiohexanoic acid and Dihomomethionine. 2-Oxo-6-methylthiohexanoic acid + L-Amino acid <=> Dihomomethionine + 2-Oxo acid (R08626, EC 2.6.1.-). Catalysed by branched-chain amino acid aminotransferase: X793_00050.
  2-(4'-Methylthio)butylmalic acid <=> 3-(4'-Methylthio)butylmalic acid (R08628, EC 4.2.1.170). Catalysed by 3-isopropylmalate/(R)-2-methylmalate dehydratase large subunit: X793_01920, X793_04020.
  2-(5'-Methylthio)pentylmalic acid <=> 3-(5'-Methylthio)pentylmalic acid (R08634, EC 4.2.1.170). Catalysed by 3-isopropylmalate/(R)-2-methylmalate dehydratase large subunit: X793_01920, X793_04020.
  2-(6'-Methylthio)hexylmalic acid <=> 3-(6'-Methylthio)hexylmalic acid (R08641, EC 4.2.1.170). Catalysed by 3-isopropylmalate/(R)-2-methylmalate dehydratase large subunit: X793_01920, X793_04020.
  2-(7'-Methylthio)heptylmalic acid <=> 3-(7'-Methylthio)heptylmalic acid (R08645, EC 4.2.1.170). Catalysed by 3-isopropylmalate/(R)-2-methylmalate dehydratase large subunit: X793_01920, X793_04020.

Name of this pathway: 2-Oxocarboxylic acid metabolism - Dehalococcoides mccartyi CG4
KEGG pathway dmy01210
Class: Pathway map

Modules complete in this genome
  Valine/isoleucine biosynthesis, pyruvate => valine / 2-oxobutanoate => isoleucine (M00019)
  Ornithine biosynthesis, glutamate => ornithine (M00028)
  Leucine biosynthesis, 2-oxoisovalerate => 2-oxoisocaproate (M00432)
  Pyruvate oxidation, pyruvate => acetyl-CoA (M00307)
